Carotenoid biosynthesis in Sideroxydans lithotrophicus ES-1
Subsystem of KBase model GCF_000025705.1, a genome-scale metabolic model of Sideroxydans lithotrophicus ES-1. It holds 3 reactions and 2 genes.
The model file names no subsystems; reactions are grouped by the subsystem or pathway that their identifiers have in BiGG, VMH, KEGG or MetaCyc, so a group may be only a fragment of its pathway.

- 2 Geranylgeranyl diphosphate -> PPi + H+ + Prephytoene diphosphate in the cytosol. Geranylgeranyl-diphosphate:geranylgeranyl-diphosphate geranylgeranyltransferase (EC 2.5.1.32, 2.5.1.99), encoded by SLIT_RS07135 and SLIT_RS07140.
- Prephytoene diphosphate -> PPi + H+ + 15-cis-Phytoene in the cytosol. prephytoene diphosphate:geranylgeranyl-diphosphate geranylgeranyltransferase (EC 2.5.1.32), encoded by SLIT_RS07135 and SLIT_RS07140.
- Prephytoene diphosphate -> PPi + H+ + Phytoene in the cytosol. prephytoene diphosphate:geranylgeranyl-diphosphate geranylgeranyltransferase (EC 2.5.1.32), encoded by SLIT_RS07135 and SLIT_RS07140.